Folate Metabolism in an organism or community that the file does not name
Subsystem of NT5002 (franciscozorrilla/melanie_screen_GEMs), a genome-scale metabolic model of an organism or community that the file does not name. It holds 14 reactions and 14 genes.
The model file names no subsystems; reactions are grouped by the subsystem or pathway that their identifiers have in BiGG, VMH, KEGG or MetaCyc, so a group may be only a fragment of its pathway.

1. Alkaline phosphatase  Dihydroneopterin (AKP1), EC 3.1.3.1
   2-Amino-4-hydroxy-6-(erythro-1,2,3-trihydroxypropyl)dihydropteridine triphosphate + 3 H2O -> Dihydroneopterin + 2 H+ + 3 Phosphate  (cytosol)
   Genes: NZ_CP072255_1_3070 or NZ_CP072255_1_3417

2. Formimidoyltransferase cyclodeaminase reversible (FTCD), EC 4.3.1.4
   2 H+ + 5forthf c -> 5,10-Methenyltetrahydrofolate + Ammonium  (cytosol)

3. Methenyltetrahydrofolate cyclohydrolase (MTHFC), EC 3.5.4.9
   H2O + 5,10-Methenyltetrahydrofolate <-> 10-Formyltetrahydrofolate + H+  (cytosol)
   Genes: NZ_CP072255_1_1529 or NZ_CP072255_1_2217 or NZ_CP072255_1_3950

4. Formyltetrahydrofolate deformylase (FTHFD), EC 3.5.1.10
   10-Formyltetrahydrofolate + H2O -> Formate + H+ + 5,6,7,8-Tetrahydrofolate  (cytosol)
   Genes: NZ_CP072255_1_2161

5. Formate-tetrahydrofolate ligase (FTHFLi), EC 6.3.4.3
   ATP + Formate + 5,6,7,8-Tetrahydrofolate -> 10-Formyltetrahydrofolate + ADP + Phosphate  (cytosol)
   Genes: NZ_CP072255_1_1529 or NZ_CP072255_1_2217

6. Formimidoyltransferase cyclodeaminase (GLUFORT), EC 4.3.1.4
   L-Glutamate + 5forthf c <-> H+ + 5,6,7,8-Tetrahydrofolate + N-Formimidoyl-L-glutamate  (cytosol)
   Genes: NZ_CP072255_1_3948

7. Glycine Cleavage System (GLYCL), EC 2.1.2.10
   Glycine + Nicotinamide adenine dinucleotide + 5,6,7,8-Tetrahydrofolate -> CO2 + 5,10-Methylenetetrahydrofolate + Nicotinamide adenine dinucleotide - reduced + Ammonium  (cytosol)
   Genes: (NZ_CP072255_1_3241 and NZ_CP072255_1_998) or (NZ_CP072255_1_3559 and NZ_CP072255_1_636) or (NZ_CP072255_1_3559 and NZ_CP072255_1_998) or (NZ_CP072255_1_636 and NZ_CP072255_1_998) or (NZ_CP072255_1_3241 and NZ_CP072255_1_3559 and NZ_CP072255_1_998) or (NZ_CP072255_1_3241 and NZ_CP072255_1_3559 and NZ_CP072255_1_636 and NZ_CP072255_1_998)

8. Methylenetetrahydrofolate dehydrogenase (NADP) (MTHFD), EC 1.5.1.5
   5,10-Methylenetetrahydrofolate + Nicotinamide adenine dinucleotide phosphate <-> 5,10-Methenyltetrahydrofolate + Nicotinamide adenine dinucleotide phosphate - reduced  (cytosol)
   Genes: NZ_CP072255_1_2217

9. Tetrahydrofolate aminomethyltransferase (THFAT), EC 2.1.2.10
   H2O + 5,10-Methenyltetrahydrofolate -> 5-Formyltetrahydrofolate + H+  (cytosol)
   Genes: NZ_CP072255_1_1530

10. Aminomethyltransferase (FOMETRi), EC 2.1.2.10
   5-Formyltetrahydrofolate + H+ -> H2O + 5,10-Methenyltetrahydrofolate  (cytosol)
   Genes: NZ_CP072255_1_636

11. 5 formethyltetrahydrofolate cyclo ligase (FTHFCL), EC 6.3.3.2
   5-Formyltetrahydrofolate + ATP -> ADP + 5,10-Methenyltetrahydrofolate + Phosphate  (cytosol)
   Genes: NZ_CP072255_1_288

12. 5-Formyltetrahydrofolate (GLUFT), EC 2.1.2.5
   5-Formyltetrahydrofolate + L-Glutamate + H+ -> 5,6,7,8-Tetrahydrofolate + N-Formyl-L-glutamate  (cytosol)
   Genes: NZ_CP072255_1_3948

13. 5 10 methylenetetrahydrofolatereductase  NADPH (MTHFR3), EC 1.5.1.20
   2 H+ + 5,10-Methylenetetrahydrofolate + Nicotinamide adenine dinucleotide phosphate - reduced -> 5-Methyltetrahydrofolate + Nicotinamide adenine dinucleotide phosphate  (cytosol)
   Genes: NZ_CP072255_1_4026

14. Glycolaldehyde dehydrogenase (GCALDD), EC 1.2.1.21
   Glycolaldehyde + H2O + Nicotinamide adenine dinucleotide -> Glycolate + 2 H+ + Nicotinamide adenine dinucleotide - reduced  (cytosol)